A KEGG organism pathway
Organism: Sphingopyxis sp. QXT-31 (Prokaryotes > Bacteria > Alphaproteobacteria > Sphingopyxis) (part 3 of 3)
Derived from the reference map by orthology, which does not show that the pathway is active here.

[Further reactions]
- Links Triacylglycerol and 1,2-Diacyl-sn-glycerol. Triacylglycerol + CoA <=> 1,2-Diacyl-sn-glycerol + Acyl-CoA (R02251, EC 2.3.1.20). Catalysed by wax synthase / diacylglycerol O-acyltransferase: BWQ93_07125, BWQ93_12685, BWQ93_19025.
- Phosphatidylcholine <=> (9Z,12Z,15Z)-Octadecatrienoic acid. Phosphatidylcholine + H2O <=> 1-Acyl-sn-glycero-3-phosphocholine + (9Z,12Z,15Z)-Octadecatrienoic acid (R07859, EC 3.1.1.4). Catalysed by TAG lipase / steryl ester hydrolase / phospholipase A2 / LPA acyltransferase: BWQ93_19030.
- Phosphatidylethanolamine <=> 1,2-Diacyl-sn-glycerol. Phosphatidylethanolamine + H2O <=> 1,2-Diacyl-sn-glycerol + Ethanolamine phosphate (R02052, EC 3.1.4.3). Catalysed by phospholipase C: BWQ93_00655.
- ADP <=> ATP. ATP + NDP <=> ADP + Nucleoside triphosphate (R00331, EC 2.7.4.6). Catalysed by nucleoside-diphosphate kinase: BWQ93_00975.
- L-Glutamate 5-semialdehyde <=> L-Glutamyl 5-phosphate. L-Glutamate 5-semialdehyde + Orthophosphate + NADP+ <=> L-Glutamyl 5-phosphate + NADPH + H+ (R03313, EC 1.2.1.41). Catalysed by glutamate-5-semialdehyde dehydrogenase: BWQ93_18885.
- N-Acetyl-L-glutamate 5-semialdehyde <=> N-Acetyl-L-glutamate 5-phosphate. N-Acetyl-L-glutamate 5-semialdehyde + Orthophosphate + NADP+ <=> N-Acetyl-L-glutamate 5-phosphate + NADPH + H+ (R03443, EC 1.2.1.38). Catalysed by N-acetyl-gamma-glutamyl-phosphate reductase: BWQ93_20380.
- L-Ornithine <=> Putrescine. L-Ornithine <=> Putrescine + CO2 (R00670, EC 4.1.1.17). Catalysed by ornithine decarboxylase: BWQ93_07545.
- sn-Glycerol 3-phosphate <=> Glycerone phosphate. sn-Glycerol 3-phosphate + NAD+ <=> Glycerone phosphate + NADH + H+ (R00842, EC 1.1.1.94). Catalysed by glycerol-3-phosphate dehydrogenase (NAD(P)+): BWQ93_15800, BWQ93_19045.
- sn-Glycerol 3-phosphate <=> Glycerone phosphate. sn-Glycerol 3-phosphate + NADP+ <=> Glycerone phosphate + NADPH + H+ (R00844, EC 1.1.1.94). Catalysed by glycerol-3-phosphate dehydrogenase (NAD(P)+): BWQ93_15800, BWQ93_19045.
- sn-Glycerol 3-phosphate <=> Glycerone phosphate. sn-Glycerol 3-phosphate + FAD <=> Glycerone phosphate + FADH2 (R00848, EC 1.1.5.3). Catalysed by glycerol-3-phosphate dehydrogenase: BWQ93_18990.
- sn-Glycerol 3-phosphate <=> 1-Acyl-sn-glycerol 3-phosphate. sn-Glycerol 3-phosphate + Acyl-CoA <=> 1-Acyl-sn-glycerol 3-phosphate + CoA (R00851, EC 2.3.1.15). Catalysed by glycerol-3-phosphate O-acyltransferase: BWQ93_19020.
- sn-Glycerol 3-phosphate <=> 1-Acyl-sn-glycerol 3-phosphate. Acyl phosphate + sn-Glycerol 3-phosphate <=> 1-Acyl-sn-glycerol 3-phosphate + Orthophosphate (R12241, EC 2.3.1.275). Catalysed by acyl phosphate:glycerol-3-phosphate acyltransferase: BWQ93_07470.
- D-Ribulose 5-phosphate <=> D-Xylulose 5-phosphate (R01529, EC 5.1.3.1). Catalysed by ribulose-phosphate 3-epimerase: BWQ93_18215.
- 2-Polyprenyl-6-methoxyphenol <=> 2-Polyprenyl-6-methoxy-1,4-benzoquinone. 2-Polyprenyl-6-methoxyphenol + Oxygen <=> 2-Polyprenyl-6-methoxy-1,4-benzoquinone + H2O (R08773, EC 1.14.13.-). Catalysed by 2-octaprenyl-6-methoxyphenol hydroxylase: BWQ93_17010.
- 2-Polyprenyl-6-methoxy-1,4-benzoquinone <=> 2-Polyprenyl-3-methyl-6-methoxy-1,4-benzoquinone. 2-Polyprenyl-6-methoxy-1,4-benzoquinone + S-Adenosyl-L-methionine <=> 2-Polyprenyl-3-methyl-6-methoxy-1,4-benzoquinone + S-Adenosyl-L-homocysteine (R08774). Catalysed by demethylmenaquinone methyltransferase / 2-methoxy-6-polyprenyl-1,4-benzoquinol methylase: ubiE.
- 2-Polyprenyl-3-methyl-6-methoxy-1,4-benzoquinone <=> 2-Polyprenyl-3-methyl-5-hydroxy-6-methoxy-1,4-benzoquinone. 2-Polyprenyl-3-methyl-6-methoxy-1,4-benzoquinone + Reduced acceptor + Oxygen <=> 2-Polyprenyl-3-methyl-5-hydroxy-6-methoxy-1,4-benzoquinone + Acceptor + H2O (R08775, EC 1.14.13.-). Catalysed by 3-demethoxyubiquinol 3-hydroxylase: BWQ93_18840.
- D-Fructose 1,6-bisphosphate <=> Glycerone phosphate + D-Glyceraldehyde 3-phosphate (R01068, EC 4.1.2.13). Catalysed by fructose-bisphosphate aldolase, class I: BWQ93_04970.
- D-Glyceraldehyde 3-phosphate <=> Glycerone phosphate (R01015, EC 5.3.1.1). Catalysed by triosephosphate isomerase (TIM): BWQ93_07690.
- D-Glyceraldehyde 3-phosphate <=> 3-Phospho-D-glyceroyl phosphate. D-Glyceraldehyde 3-phosphate + Orthophosphate + NAD+ <=> 3-Phospho-D-glyceroyl phosphate + NADH + H+ (R01061, EC 1.2.1.12). Catalysed by glyceraldehyde 3-phosphate dehydrogenase (phosphorylating): BWQ93_04955.
- D-Glyceraldehyde 3-phosphate + D-Fructose 6-phosphate <=> D-Erythrose 4-phosphate + D-Xylulose 5-phosphate. D-Fructose 6-phosphate + D-Glyceraldehyde 3-phosphate <=> D-Erythrose 4-phosphate + D-Xylulose 5-phosphate (R01067, EC 2.2.1.1). Catalysed by transketolase: BWQ93_04950.
- D-Glyceraldehyde 3-phosphate + Sedoheptulose 7-phosphate <=> D-Xylulose 5-phosphate + D-Ribose 5-phosphate. Sedoheptulose 7-phosphate + D-Glyceraldehyde 3-phosphate <=> D-Ribose 5-phosphate + D-Xylulose 5-phosphate (R01641, EC 2.2.1.1). Catalysed by transketolase: BWQ93_04950.
- D-Ribose 5-phosphate <=> 5-Phospho-alpha-D-ribose 1-diphosphate. ATP + D-Ribose 5-phosphate <=> AMP + 5-Phospho-alpha-D-ribose 1-diphosphate (R01049, EC 2.7.6.1). Catalysed by ribose-phosphate pyrophosphokinase: BWQ93_16285.
- D-Glyceraldehyde 3-phosphate + Sedoheptulose 7-phosphate <=> D-Erythrose 4-phosphate + D-Fructose 6-phosphate. Sedoheptulose 7-phosphate + D-Glyceraldehyde 3-phosphate <=> D-Erythrose 4-phosphate + D-Fructose 6-phosphate (R08575, EC 2.2.1.2). Catalysed by transaldolase: BWQ93_10910.
- D-Fructose 6-phosphate <=> D-Fructose 1,6-bisphosphate. D-Fructose 1,6-bisphosphate + H2O <=> D-Fructose 6-phosphate + Orthophosphate (R00762, EC 3.1.3.11). Catalysed by fructose-1,6-bisphosphatase II / sedoheptulose-1,7-bisphosphatase: BWQ93_16760.
- 2-Oxoadipate <=> Glutaryl-CoA. 2-Oxoadipate + CoA + NAD+ <=> Glutaryl-CoA + CO2 + NADH + H+ (R01933, EC 1.2.1.-). Catalysed by dihydrolipoyl dehydrogenase: BWQ93_07245, BWQ93_11230; 2-oxoglutarate dehydrogenase E2 component (dihydrolipoamide succinyltransferase): BWQ93_11240.
- Glutaryl-CoA <=> Crotonoyl-CoA. Glutaryl-CoA + Electron-transferring flavoprotein <=> Crotonoyl-CoA + Reduced electron-transferring flavoprotein + CO2 (R02488, EC 1.3.8.6). Catalysed by glutaryl-CoA dehydrogenase: BWQ93_15775.
- Indole <=> L-Tryptophan. L-Serine + Indole <=> L-Tryptophan + H2O (R00674, EC 4.2.1.20). Catalysed by tryptophan synthase alpha chain: BWQ93_06400; tryptophan synthase beta chain: BWQ93_06395.
- L-Arginine <=> Urea + L-Ornithine. L-Arginine + H2O <=> L-Ornithine + Urea (R00551, EC 3.5.3.1). Catalysed by arginase: BWQ93_01185.
- Agmatine <=> N-Carbamoylputrescine. Agmatine + H2O <=> N-Carbamoylputrescine + Ammonia (R01416, EC 3.5.3.12). Catalysed by agmatine deiminase: BWQ93_03900.
- Agmatine <=> N1-[(S)-3-amino-3-carboxypropyl]agmatine. N1-[(S)-3-amino-3-carboxypropyl]agmatine + NADP+ + H2O <=> Agmatine + L-Aspartate 4-semialdehyde + NADPH + H+ (R13291, EC 1.5.1.55). Catalysed by carboxyaminopropylagmatine dehydrogenase: BWQ93_07515.
- N1-[(S)-3-amino-3-carboxypropyl]agmatine <=> N1-(3-Aminopropyl)agmatine. N1-[(S)-3-amino-3-carboxypropyl]agmatine <=> N1-(3-Aminopropyl)agmatine + CO2 (R13284, EC 4.1.1.127). Catalysed by carboxyaminopropylagmatine decarboxylase: BWQ93_07530.
- Propanoyl-CoA <=> (S)-Methylmalonyl-CoA. ATP + Propanoyl-CoA + HCO3- <=> ADP + Orthophosphate + (S)-Methylmalonyl-CoA (R01859, EC 6.4.1.3). Catalysed by propionyl-CoA carboxylase alpha subunit: BWQ93_07335; propionyl-CoA carboxylase beta subunit: BWQ93_07380.
- Prephenate <=> 3-(4-Hydroxyphenyl)pyruvate. Prephenate + NAD+ <=> 3-(4-Hydroxyphenyl)pyruvate + CO2 + NADH + H+ (R01728, EC 1.3.1.12). Catalysed by cyclohexadieny/prephenate dehydrogenase: BWQ93_15740.
- Isocitrate <=> Oxalosuccinate. Isocitrate + NADP+ <=> Oxalosuccinate + NADPH + H+ (R01899, EC 1.1.1.42). Catalysed by isocitrate dehydrogenase: BWQ93_10205.
- Oxalosuccinate <=> 2-Oxoglutarate. Oxalosuccinate <=> 2-Oxoglutarate + CO2 (R00268, EC 1.1.1.42). Catalysed by isocitrate dehydrogenase: BWQ93_10205.
- (S)-Malate <=> Fumarate. (S)-Malate <=> Fumarate + H2O (R01082, EC 4.2.1.2). Catalysed by fumarate hydratase, class I: BWQ93_12955; fumarate hydratase, class II: BWQ93_14350.
- alpha-D-Glucose 6-phosphate <=> beta-D-Glucose 6-phosphate (R02739, EC 5.3.1.9). Catalysed by glucose-6-phosphate isomerase: BWQ93_07410.
- beta-D-Glucose 6-phosphate <=> D-Glucono-1,5-lactone 6-phosphate. beta-D-Glucose 6-phosphate + NADP+ <=> D-Glucono-1,5-lactone 6-phosphate + NADPH + H+ (R02736, EC 1.1.1.363, 1.1.1.49). Catalysed by glucose-6-phosphate 1-dehydrogenase: BWQ93_19000.
- beta-D-Glucose 6-phosphate <=> D-Glucono-1,5-lactone 6-phosphate. beta-D-Glucose 6-phosphate + NAD+ <=> D-Glucono-1,5-lactone 6-phosphate + NADH + H+ (R10907, EC 1.1.1.363). Catalysed by glucose-6-phosphate 1-dehydrogenase: BWQ93_19000.
- alpha-D-Glucose 6-phosphate <=> beta-D-Fructose 6-phosphate (R02740, EC 5.3.1.9). Catalysed by glucose-6-phosphate isomerase: BWQ93_07410.
- alpha-D-Glucose 6-phosphate <=> D-Fructose 6-phosphate (R13199, EC 5.3.1.9). Catalysed by glucose-6-phosphate isomerase: BWQ93_07410.
- D-Glucose 6-phosphate <=> D-Glucose. ATP + D-Glucose <=> ADP + D-Glucose 6-phosphate (R00299, EC 2.7.1.2). Catalysed by glucokinase: BWQ93_01685.
- D-Glucono-1,5-lactone <=> D-Gluconic acid. D-Glucono-1,5-lactone + H2O <=> D-Gluconic acid (R01519, EC 3.1.1.17). Catalysed by gluconolactonase: BWQ93_07075, BWQ93_12405.
- D-Glucose 6-phosphate <=> D-Fructose 6-phosphate (R00771, EC 5.3.1.9). Catalysed by glucose-6-phosphate isomerase: BWQ93_07410.
- 1D-myo-Inositol 3-phosphate <=> myo-Inositol. 1D-myo-Inositol 3-phosphate + H2O <=> myo-Inositol + Orthophosphate (R01187, EC 3.1.3.25). Catalysed by myo-inositol-1(or 4)-monophosphatase: BWQ93_05010, BWQ93_18810.
- L-Homoserine <=> O-Succinyl-L-homoserine. Succinyl-CoA + L-Homoserine <=> CoA + O-Succinyl-L-homoserine (R01777, EC 2.3.1.46). Catalysed by homoserine O-acetyltransferase/O-succinyltransferase: BWQ93_07710, BWQ93_15750.
- Succinate <=> Succinyl-CoA. ATP + Succinate + CoA <=> ADP + Orthophosphate + Succinyl-CoA (R00405, EC 6.2.1.5). Catalysed by succinyl-CoA synthetase alpha subunit: BWQ93_11250; succinyl-CoA synthetase beta subunit: BWQ93_12900.
- Succinate <=> Fumarate. Quinone + Succinate <=> Hydroquinone + Fumarate (R02164, EC 1.3.5.1). Catalysed by succinate dehydrogenase flavoprotein subunit: BWQ93_12520; succinate dehydrogenase iron-sulfur subunit: BWQ93_11305; succinate dehydrogenase cytochrome b subunit: BWQ93_12530; succinate dehydrogenase membrane anchor subunit: BWQ93_12525.
- L-Threonine <=> Glycine. L-Threonine <=> Glycine + Acetaldehyde (R00751, EC 4.1.2.48). Catalysed by threonine aldolase: BWQ93_19760.
- L-Threonine <=> 2-Oxobutanoate. L-Threonine <=> 2-Oxobutanoate + Ammonia (R00996, EC 4.3.1.19). Catalysed by threonine dehydratase: BWQ93_07510, BWQ93_11710.
- Links Echinenone and 3'-Hydroxyechinenone. Echinenone + 2 Reduced ferredoxin + H+ + Oxygen <=> 3'-Hydroxyechinenone + 2 Oxidized ferredoxin + H2O (R07561, EC 1.14.15.24). Catalysed by beta-carotene 3-hydroxylase: BWQ93_12490.
- Links 3'-Hydroxyechinenone and Adonixanthin. 3'-Hydroxyechinenone + 2 Reduced ferredoxin + H+ + Oxygen <=> Adonixanthin + 2 Oxidized ferredoxin + H2O (R07569, EC 1.14.15.24). Catalysed by beta-carotene 3-hydroxylase: BWQ93_12490.
- Echinenone <=> 3-Hydroxyechinenone. Echinenone + 2 Reduced ferredoxin + H+ + Oxygen <=> 3-Hydroxyechinenone + 2 Oxidized ferredoxin + H2O (R07562, EC 1.14.15.24). Catalysed by beta-carotene 3-hydroxylase: BWQ93_12490.
- 3-Hydroxyechinenone <=> Adonixanthin. 3-Hydroxyechinenone + 2 Reduced ferredoxin + H+ + Oxygen <=> Adonixanthin + 2 Oxidized ferredoxin + H2O (R07570, EC 1.14.15.24). Catalysed by beta-carotene 3-hydroxylase: BWQ93_12490.
- Penicillin <=> 6-Aminopenicillanate. Penicillin + H2O <=> Carboxylate + 6-Aminopenicillanate (R02170, EC 3.5.1.11). Catalysed by penicillin G amidase: BWQ93_10875.
- Penicillin <=> Penicilloic acid. Penicillin + H2O <=> Penicilloic acid (R06363, EC 3.5.2.6). Catalysed by beta-lactamase class A: BWQ93_03975, BWQ93_12910.
- Fe-coproporphyrin III <=> Coproporphyrin III. Fe-coproporphyrin III + 2 H+ <=> Coproporphyrin III + Fe2+ (R11329, EC 4.99.1.9). Catalysed by protoporphyrin/coproporphyrin ferrochelatase: BWQ93_17935.
- Aminofructose 6-phosphate <=> Iminoerythrose 4-phosphate. Aminofructose 6-phosphate + D-Ribose 5-phosphate <=> Iminoerythrose 4-phosphate + Sedoheptulose 7-phosphate (R06590, EC 2.2.1.1). Catalysed by transketolase: BWQ93_04950.
- AMP <=> ADP. ATP + AMP <=> 2 ADP (R00127, EC 2.7.4.3). Catalysed by adenylate kinase: BWQ93_16190.
- IMP <=> 1-(5'-Phosphoribosyl)-5-formamido-4-imidazolecarboxamide. IMP + H2O <=> 1-(5'-Phosphoribosyl)-5-formamido-4-imidazolecarboxamide (R01127, EC 3.5.4.10). Catalysed by phosphoribosylaminoimidazolecarboxamide formyltransferase / IMP cyclohydrolase: BWQ93_18240.
- IMP <=> Xanthosine 5'-phosphate. IMP + NAD+ + H2O <=> Xanthosine 5'-phosphate + NADH + H+ (R01130, EC 1.1.1.205). Catalysed by IMP dehydrogenase: BWQ93_00930.
- Xanthosine 5'-phosphate <=> Xanthosine. Xanthosine 5'-phosphate + H2O <=> Xanthosine + Orthophosphate (R02719, EC 3.1.3.5). Catalysed by 5'/3'-nucleotidase: BWQ93_20470.
- L-Asparagine <=> L-Aspartate. L-Asparagine + H2O <=> L-Aspartate + Ammonia (R00485, EC 3.5.1.1). Catalysed by L-asparaginase: BWQ93_08715; L-asparaginase / beta-aspartyl-peptidase: BWQ93_01940.
- Sulfate <=> Adenylyl sulfate. ATP + Sulfate <=> Diphosphate + Adenylyl sulfate (R00529, EC 2.7.7.4). Catalysed by bifunctional enzyme CysN/CysC: BWQ93_05155; sulfate adenylyltransferase subunit 2: BWQ93_05150.
- L-Asparagine <=> L-Aspartate. ATP + L-Aspartate + L-Glutamine + H2O <=> AMP + Diphosphate + L-Asparagine + L-Glutamate (R00578, EC 6.3.5.4). Catalysed by asparagine synthase (glutamine-hydrolysing): BWQ93_01905, BWQ93_05610, BWQ93_15680, BWQ93_18545.
- Ethanol <=> Acetaldehyde. Ethanol + NAD+ <=> Acetaldehyde + NADH + H+ (R00754, EC 1.1.1.1). Catalysed by S-(hydroxymethyl)glutathione dehydrogenase / alcohol dehydrogenase: BWQ93_12165, BWQ93_14695.
- 5-Phosphoribosylamine <=> 5-Phospho-alpha-D-ribose 1-diphosphate. 5-Phosphoribosylamine + Diphosphate + L-Glutamate <=> L-Glutamine + 5-Phospho-alpha-D-ribose 1-diphosphate + H2O (R01072, EC 2.4.2.14). Catalysed by amidophosphoribosyltransferase: BWQ93_06515.
- L-Leucine <=> 4-Methyl-2-oxopentanoate. L-Leucine + H2O + NAD+ <=> 4-Methyl-2-oxopentanoate + Ammonia + NADH + H+ (R01088, EC 1.4.1.9). Catalysed by leucine dehydrogenase: BWQ93_01290, BWQ93_08310.
- L-Leucine <=> 4-Methyl-2-oxopentanoate. L-Leucine + 2-Oxoglutarate <=> 4-Methyl-2-oxopentanoate + L-Glutamate (R01090, EC 2.6.1.42). Catalysed by branched-chain amino acid aminotransferase: BWQ93_07230, BWQ93_11865.
- Butanoyl-CoA <=> Crotonoyl-CoA. Butanoyl-CoA + FAD <=> FADH2 + Crotonoyl-CoA (R01175, EC 1.3.8.7). Catalysed by acyl-CoA dehydrogenase: BWQ93_07095, BWQ93_08920, BWQ93_12840, BWQ93_13835, BWQ93_14690, BWQ93_16910, BWQ93_19055.
- alpha-D-Glucose <=> beta-D-Glucose (R01602, EC 5.1.3.3). Catalysed by aldose 1-epimerase: BWQ93_10750.
- beta-D-Glucose <=> beta-D-Glucose 6-phosphate. ATP + beta-D-Glucose <=> ADP + beta-D-Glucose 6-phosphate (R01600, EC 2.7.1.2). Catalysed by glucokinase: BWQ93_01685.
- Apo-[acyl-carrier protein] <=> Acyl-carrier protein. CoA + Apo-[acyl-carrier protein] <=> Adenosine 3',5'-bisphosphate + Acyl-carrier protein (R01625, EC 2.7.8.7). Catalysed by holo-[acyl-carrier protein] synthase: BWQ93_08630.
- alpha-D-Glucose <=> alpha-D-Glucose 6-phosphate. ATP + alpha-D-Glucose <=> ADP + alpha-D-Glucose 6-phosphate (R01786, EC 2.7.1.2). Catalysed by glucokinase: BWQ93_01685.
- N-Acetylornithine <=> N-Acetyl-L-glutamate 5-semialdehyde. N-Acetylornithine + 2-Oxoglutarate <=> N-Acetyl-L-glutamate 5-semialdehyde + L-Glutamate (R02283, EC 2.6.1.11). Catalysed by acetylornithine/N-succinyldiaminopimelate aminotransferase: BWQ93_04680.
- Prunasin <=> Mandelonitrile. Prunasin + H2O <=> Mandelonitrile + D-Glucose (R02558, EC 3.2.1.21). Catalysed by beta-glucosidase: BWQ93_08520, BWQ93_09335, BWQ93_10675, BWQ93_10735; beta-glucosidase: BWQ93_03405.
- Long-chain alcohol <=> Wax ester. Long-chain acyl-CoA + Long-chain alcohol <=> CoA + Wax ester (R13459, EC 2.3.1.75). Catalysed by wax synthase / diacylglycerol O-acyltransferase: BWQ93_07125, BWQ93_12685, BWQ93_19025.
- Prunasin <=> Amygdalin. Prunasin + D-Glucose <=> Amygdalin + H2O (R02985, EC 3.2.1.21). Catalysed by beta-glucosidase: BWQ93_08520, BWQ93_09335, BWQ93_10675, BWQ93_10735; beta-glucosidase: BWQ93_03405.
- (S)-3-Hydroxybutanoyl-CoA <=> Crotonoyl-CoA. (S)-3-Hydroxybutanoyl-CoA <=> Crotonoyl-CoA + H2O (R03026, EC 4.2.1.17). Catalysed by enoyl-CoA hydratase: BWQ93_14740.
- (S)-2-Methylbutanoyl-CoA <=> 2-Methylbut-2-enoyl-CoA. (S)-2-Methylbutanoyl-CoA + Acceptor <=> 2-Methylbut-2-enoyl-CoA + Reduced acceptor (R03172, EC 1.3.8.7). Catalysed by acyl-CoA dehydrogenase: BWQ93_07095, BWQ93_08920, BWQ93_12840, BWQ93_13835, BWQ93_14690, BWQ93_16910, BWQ93_19055.
- Links (S)-2-Methylbutanoyl-CoA and CoA. (S)-2-Methylbutanoyl-CoA + Enzyme N6-(dihydrolipoyl)lysine <=> CoA + [Dihydrolipoyllysine-residue (2-methylpropanoyl)transferase] S-(2-methylbutanoyl)dihydrolipoyllysine (R03174, EC 2.3.1.168). Catalysed by 2-oxoisovalerate dehydrogenase E2 component (dihydrolipoyl transacylase): BWQ93_04895.
- 5-Phosphoribosylamine <=> 5'-Phosphoribosylglycinamide. ATP + 5-Phosphoribosylamine + Glycine <=> ADP + Orthophosphate + 5'-Phosphoribosylglycinamide (R04144, EC 6.3.4.13). Catalysed by phosphoribosylamine---glycine ligase: BWQ93_14535.
- 5'-Phosphoribosylglycinamide <=> 5'-Phosphoribosyl-N-formylglycinamide. 10-Formyltetrahydrofolate + 5'-Phosphoribosylglycinamide <=> Tetrahydrofolate + 5'-Phosphoribosyl-N-formylglycinamide (R04325, EC 2.1.2.2). Catalysed by phosphoribosylglycinamide formyltransferase 1: BWQ93_00985.
- 5'-Phosphoribosyl-N-formylglycinamide <=> 2-(Formamido)-N1-(5'-phosphoribosyl)acetamidine. ATP + 5'-Phosphoribosyl-N-formylglycinamide + L-Glutamine + H2O <=> ADP + Orthophosphate + 2-(Formamido)-N1-(5'-phosphoribosyl)acetamidine + L-Glutamate (R04463, EC 6.3.5.3). Catalysed by phosphoribosylformylglycinamidine synthase subunit PurS: BWQ93_18940; phosphoribosylformylglycinamidine synthase subunit PurQ / glutaminase: BWQ93_18945; phosphoribosylformylglycinamidine synthase subunit PurL: BWQ93_11040.
- 2-(Formamido)-N1-(5'-phosphoribosyl)acetamidine <=> Aminoimidazole ribotide. ATP + 2-(Formamido)-N1-(5'-phosphoribosyl)acetamidine <=> ADP + Orthophosphate + Aminoimidazole ribotide (R04208, EC 6.3.3.1). Catalysed by phosphoribosylformylglycinamidine cyclo-ligase: BWQ93_00990.
- Aminoimidazole ribotide <=> 5-Carboxyamino-1-(5-phospho-D-ribosyl)imidazole. ATP + Aminoimidazole ribotide + HCO3- <=> ADP + Orthophosphate + 5-Carboxyamino-1-(5-phospho-D-ribosyl)imidazole (R07404, EC 6.3.4.18). Catalysed by 5-(carboxyamino)imidazole ribonucleotide synthase: BWQ93_14090.
- 5-Carboxyamino-1-(5-phospho-D-ribosyl)imidazole <=> 1-(5-Phospho-D-ribosyl)-5-amino-4-imidazolecarboxylate (R07405, EC 5.4.99.18). Catalysed by 5-(carboxyamino)imidazole ribonucleotide mutase: BWQ93_14085.
- 1-(5-Phospho-D-ribosyl)-5-amino-4-imidazolecarboxylate <=> 1-(5'-Phosphoribosyl)-5-amino-4-(N-succinocarboxamide)-imidazole. ATP + 1-(5-Phospho-D-ribosyl)-5-amino-4-imidazolecarboxylate + L-Aspartate <=> ADP + Orthophosphate + 1-(5'-Phosphoribosyl)-5-amino-4-(N-succinocarboxamide)-imidazole (R04591, EC 6.3.2.6). Catalysed by phosphoribosylaminoimidazole-succinocarboxamide synthase: BWQ93_18905.
- 1-(5'-Phosphoribosyl)-5-amino-4-(N-succinocarboxamide)-imidazole <=> 1-(5'-Phosphoribosyl)-5-amino-4-imidazolecarboxamide. 1-(5'-Phosphoribosyl)-5-amino-4-(N-succinocarboxamide)-imidazole <=> Fumarate + 1-(5'-Phosphoribosyl)-5-amino-4-imidazolecarboxamide (R04559, EC 4.3.2.2). Catalysed by adenylosuccinate lyase: BWQ93_06375.
- 1-(5'-Phosphoribosyl)-5-amino-4-imidazolecarboxamide <=> 1-(5'-Phosphoribosyl)-5-formamido-4-imidazolecarboxamide. 10-Formyltetrahydrofolate + 1-(5'-Phosphoribosyl)-5-amino-4-imidazolecarboxamide <=> Tetrahydrofolate + 1-(5'-Phosphoribosyl)-5-formamido-4-imidazolecarboxamide (R04560, EC 2.1.2.3). Catalysed by phosphoribosylaminoimidazolecarboxamide formyltransferase / IMP cyclohydrolase: BWQ93_18240.
- 5'-Phosphoribosylglycinamide <=> 5'-Phosphoribosyl-N-formylglycinamide. Formate + ATP + 5'-Phosphoribosylglycinamide <=> ADP + Orthophosphate + 5'-Phosphoribosyl-N-formylglycinamide (R06974, EC 6.3.1.21). Catalysed by phosphoribosylglycinamide formyltransferase 2: BWQ93_19930.
- (2S,3S)-3-Hydroxy-2-methylbutanoyl-CoA <=> 2-Methylbut-2-enoyl-CoA. (2S,3S)-3-Hydroxy-2-methylbutanoyl-CoA <=> 2-Methylbut-2-enoyl-CoA + H2O (R04204, EC 4.2.1.17). Catalysed by enoyl-CoA hydratase: BWQ93_14740.
- 2-Octaprenyl-6-methoxy-1,4-benzoquinone <=> 2-Octaprenyl-3-methyl-6-methoxy-1,4-benzoquinone. 2-Octaprenyl-6-methoxy-1,4-benzoquinone + S-Adenosyl-L-methionine <=> 2-Octaprenyl-3-methyl-6-methoxy-1,4-benzoquinone + S-Adenosyl-L-homocysteine (R04990). Catalysed by demethylmenaquinone methyltransferase / 2-methoxy-6-polyprenyl-1,4-benzoquinol methylase: ubiE.
- 2-Octaprenyl-3-methyl-5-hydroxy-6-methoxy-1,4-benzoquinone <=> Ubiquinone-8. 2-Octaprenyl-3-methyl-5-hydroxy-6-methoxy-1,4-benzoquinone + S-Adenosyl-L-methionine <=> Ubiquinone-8 + S-Adenosyl-L-homocysteine (R05614, EC 2.1.1.64). Catalysed by 2-polyprenyl-6-hydroxyphenyl methylase / 3-demethylubiquinone-9 3-methyltransferase: BWQ93_09625.
- Lathosterol <=> 7-Dehydrocholesterol. Lathosterol + 2 Ferrocytochrome b5 + Oxygen + 2 H+ <=> 7-Dehydrocholesterol + 2 Ferricytochrome b5 + 2 H2O (R07215, EC 1.14.19.20). Catalysed by Delta7-sterol 5-desaturase: BWQ93_18325.
- UDP-glucose <=> D-Glucose 1-phosphate. UTP + D-Glucose 1-phosphate <=> Diphosphate + UDP-glucose (R00289, EC 2.7.7.9). Catalysed by UTP--glucose-1-phosphate uridylyltransferase: BWQ93_11415.
- D-Fructose <=> D-Fructose 6-phosphate. ATP + D-Fructose <=> ADP + D-Fructose 6-phosphate (R00760, EC 2.7.1.4). Catalysed by fructokinase: BWQ93_09135.
- Sucrose <=> D-Fructose. Sucrose + H2O <=> D-Fructose + D-Glucose (R00801, EC 3.2.1.20). Catalysed by alpha-glucosidase: BWQ93_17770, BWQ93_17875, BWQ93_17880.
- (S)-3-Methyl-2-oxopentanoic acid + Enzyme N6-(lipoyl)lysine <=> [Dihydrolipoyllysine-residue (2-methylpropanoyl)transferase] S-(2-methylbutanoyl)dihydrolipoyllysine + CO2 (R04225, EC 1.2.4.4). Catalysed by 2-oxoisovalerate dehydrogenase E1 component subunit alpha: BWQ93_04885; 2-oxoisovalerate dehydrogenase E1 component subunit beta: BWQ93_04890; 2-oxoisovalerate dehydrogenase E1 component: BWQ93_16695.
- Prephytoene diphosphate <=> all-trans-Phytoene + Diphosphate (R07270, EC 2.5.1.32). Catalysed by 15-cis-phytoene synthase: BWQ93_18350.
- Episterol + 2 Ferrocytochrome b5 + Oxygen + 2 H+ <=> 5,7,24(28)-Ergostatrienol + 2 Ferricytochrome b5 + 2 H2O (R07505). Catalysed by Delta7-sterol 5-desaturase: BWQ93_18325.
- Enzyme N6-(dihydrolipoyl)lysine + NAD+ <=> Enzyme N6-(lipoyl)lysine + NADH + H+ (R07618, EC 1.8.1.4). Catalysed by dihydrolipoyl dehydrogenase: BWQ93_07245, BWQ93_11230.

[Other genes on the map]
- BWQ93_01565: pyruvate, phosphate dikinase [K01006; EC 2.7.9.1]
- BWQ93_08770: phosphate acyltransferase [K03621; EC 2.3.1.274]
- BWQ93_03895: N-carbamoylputrescine amidase [K12251; EC 3.5.1.53]

The pathway described above: Biosynthesis of secondary metabolites - Sphingopyxis sp. QXT-31
KEGG pathway sphq01110

[Modules complete in this genome]
- Valine/isoleucine biosynthesis, pyruvate => valine / 2-oxobutanoate => isoleucine (M00019)
- Cysteine biosynthesis, serine => cysteine (M00021)
- Shikimate pathway, phosphoenolpyruvate + erythrose-4P => chorismate (M00022)
- Tryptophan biosynthesis, chorismate => tryptophan (M00023)
- Histidine biosynthesis, PRPP => histidine (M00026)
- Glyoxylate cycle (M00012)
- Threonine biosynthesis, aspartate => homoserine => threonine (M00018)
- Lycopene biosynthesis, geranylgeranyl-PP => lycopene (M00097)
- Leucine biosynthesis, 2-oxoisovalerate => 2-oxoisocaproate (M00432)
- Zeaxanthin biosynthesis, lycopene => beta-carotene => zeaxanthin (M01045)
